Pathway: Sulfur cycle - Shewanella aegiceratis
KEGG pathway saeg01320
Organism: Shewanella aegiceratis (Prokaryotes > Bacteria > other Gammaproteobacteria > Shewanella)
Genes are placed on KEGG's reference pathway by orthology. The organism may not use every step.
Class: Pathway map

[Assimilatory sulfate reduction, sulfate => H2S (module M00176, complete in this genome)]
1. Sulfate => Adenylyl sulfate. ATP + Sulfate <=> Diphosphate + Adenylyl sulfate (R00529, EC 2.7.7.4). Catalysed by sulfate adenylyltransferase subunit 1: cysN (K0H80_07070); sulfate adenylyltransferase subunit 2: cysD (K0H80_07065).
2. Adenylyl sulfate => 3'-Phosphoadenylyl sulfate. ATP + Adenylyl sulfate <=> ADP + 3'-Phosphoadenylyl sulfate (R00509, EC 2.7.1.25). Catalysed by adenylylsulfate kinase: cysC (K0H80_07080).
3. 3'-Phosphoadenylyl sulfate => Sulfite. Thioredoxin + 3'-Phosphoadenylyl sulfate <=> Thioredoxin disulfide + Sulfite + Adenosine 3',5'-bisphosphate (R02021, EC 1.8.4.8). Catalysed by phosphoadenosine phosphosulfate reductase: K0H80_03390.
4. Sulfite => Hydrogen sulfide. Hydrogen sulfide + 3 NADP+ + 3 H2O <=> Sulfite + 3 NADPH + 3 H+ (R00858, EC 1.8.1.2). Catalysed by sulfite reductase (NADPH) flavoprotein alpha-component: K0H80_03380; sulfite reductase (NADPH) hemoprotein beta-component: cysI (K0H80_03385).

[Further reactions]
  Thiosulfate => Tetrathionate. 2 Thiosulfate + 2 Ferricytochrome c <=> Tetrathionate + 2 Ferrocytochrome c (R00029, EC 1.8.2.2). Catalysed by thiosulfate dehydrogenase: K0H80_02640.
  Hydrogen sulfide => L-Cysteine. O-Acetyl-L-serine + Hydrogen sulfide <=> L-Cysteine + Acetate (R00897, EC 2.5.1.47). Catalysed by cysteine synthase: cysK (K0H80_12170).
  Links Tetrathionate and Thiosulfate. Tetrathionate + 2 e- <=> 2 Thiosulfate (R10150). Catalysed by tetrathionate reductase subunit A: ttrA (K0H80_01285); tetrathionate reductase subunit B: K0H80_01280.

[Modules complete in this genome]
  Cysteine biosynthesis, serine => cysteine (M00021)
  Assimilatory sulfate reduction, sulfate => H2S (M00176)
